One subsystem of EMBL GEMs Campylobacter gracilis ATCC 33236, a genome-scale metabolic model of Campylobacter gracilis ATCC 33236: 18 reactions and 9 genes.
The model file names no subsystems; reactions are grouped by the subsystem or pathway that their identifiers have in BiGG, VMH, KEGG or MetaCyc, so a group may be only a fragment of its pathway.

- S-Adenosyl-L-homocysteine + H2O → Adenine + S-Ribosyl-L-homocysteine in the cytosol. S-adenosylhomocysteine nucleosidase (EC 3.2.2.9), encoded by WP_005869616.1.
- S-Ribosyl-L-homocysteine → 4,5-dihydroxy-2,3-pentanedione + L-Homocysteine in the cytosol. S-ribosylhomocysteine cleavage enzyme (EC 4.4.1.21), encoded by WP_005869916.1.
- 4,5-dihydroxy-2,3-pentanedione → (2R,4S)-2-methyl-2,4-dihydroxydihydrofuran-3-one in the cytosol. 4,5-dihydroxy-2,3-pentanedione cyclization (spontaneous), spontaneous (no gene).
- H2O + (2R,4S)-2-methyl-2,4-dihydroxydihydrofuran-3-one → (2R,4S)-2-methyl-2,3,3,4-tetrahydroxytetrahydrofuran in the cytosol. (2R,4S)-2-methyl-2,3,3,4-tetrahydroxytetrahydrofuran synthesis (spontaneous), spontaneous (no gene).
- 5-Methyltetrahydrofolate + L-Homocysteine → H+ + L-Methionine + 5,6,7,8-Tetrahydrofolate in the cytosol. Methionine synthase (EC 2.1.1.13), encoded by WP_005871129.1.
- ATP + H2O + L-Methionine → S-Adenosyl-L-methionine + Phosphate + Diphosphate in the cytosol. Methionine adenosyltransferase (EC 2.5.1.6), encoded by WP_005871780.1.
- Hydrogen peroxide + L-Methionine → H2O + L-Methionine Sulfoxide in the cytosol. Methionine oxidation (spontaneous), spontaneous (no gene).
- L-Methionine Sulfoxide + Reduced thioredoxin → H2O + L-Methionine + Oxidized thioredoxin in the cytosol. L-methionine-S-oxide reductase (EC 1.8.4.14), encoded by WP_005873192.1.
- Hydrogen peroxide + L-Methionine → H2O + L-methionine-R-sulfoxide in the cytosol. Methionine oxidation 2 (spontaneous), spontaneous (no gene).
- L-methionine-R-sulfoxide + Reduced thioredoxin → H2O + L-Methionine + Oxidized thioredoxin in the cytosol. L-methionine-R-sulfoxide reductase (EC 1.8.4.14), encoded by WP_005873192.1.
- 5-Methyltetrahydrofolate + L-Homocysteine → L-Methionine + 5,6,7,8-Tetrahydrofolate in the cytosol. METS (EC 2.1.1.13), encoded by WP_005871129.1.
- Acetyl-CoA + L-Homoserine ⇌ CoA + O Acetyl L homoserine in the cytosol. Homoserine O trans acetylase (EC 2.3.1.31), encoded by WP_005870605.1 or WP_005872360.1.
- Hydrogen sulfide + O Acetyl L homoserine → Acetate + H+ + L-Homocysteine in the cytosol. O acetylhomoserine  thiol  lyase (EC 2.5.1.49), encoded by WP_005870605.1.
- L-Homoserine + Succinyl-CoA → CoA + O-Succinyl-L-homoserine in the cytosol. Homoserine O-succinyltransferase (EC 2.3.1.46), no gene assigned.
- L-Cysteine + O-Succinyl-L-homoserine → L-Cystathionine + H+ + Succinate in the cytosol. O-succinylhomoserine lyase (L-cysteine) (EC 2.5.1.48), encoded by WP_005870605.1.
- L-Cystathionine + H2O → 2-Oxobutanoate + L-Cysteine + Ammonium in the cytosol. Cystathionine g lyase (EC 4.4.1.1), encoded by WP_005871284.1.
- L-Cystathionine + H2O → L-Homocysteine + Ammonium + Pyruvate in the cytosol. Cystathionine b-lyase (EC 4.4.1.8), encoded by WP_005873038.1.
- Hydrogen sulfide + O-Succinyl-L-homoserine → H+ + L-Homocysteine + Succinate in the cytosol. O-succinylhomoserine lyase (H2S) (EC 2.5.1.48), encoded by WP_005870605.1.

Subsystem: Methionine Metabolism